SRR9221990.asm1 (Gibbons-Lab/2021_microbiome_course_data): Oxidative Phosphorylation
Organism: an organism or community that the file does not name
8 reactions and 13 genes.
The model file names no subsystems; reactions are grouped by the subsystem or pathway that their identifiers have in BiGG, VMH, KEGG or MetaCyc, so a group may be only a fragment of its pathway.

1. ATP synthase (four protons for one ATP) (periplasm) (ATPS4rpp), EC 3.6.3.14
   ADP [cytosol] + 4 H+ [periplasm] + Phosphate [cytosol] <=> ATP [cytosol] + H2O [cytosol] + 3 H+ [cytosol]
   Genes: (k141_276_19 and k141_276_20 and k141_276_25) or (k141_276_19 and k141_276_24 and k141_276_25) or (k141_276_19 and k141_276_20 and k141_276_23 and k141_276_25)

2. Calcium transport via ABC system (CA2abc), EC 3.6.3.8
   ATP [cytosol] + Calcium [extracellular space] + H2O [cytosol] => ADP [cytosol] + Calcium [cytosol] + H+ [cytosol] + Phosphate [cytosol]
   Genes: k141_240_79

3. Cytochrome oxidase bd (menaquinol-8: 2 protons) (periplasm) (CYTBD2pp)
   2 H+ [cytosol] + Menaquinol 8 [cytosol] + 0.5 O2 [cytosol] => H2O [cytosol] + 2 H+ [periplasm] + Menaquinone 8 [cytosol]
   Genes: k141_127_41

4. Polyphosphate kinase (PPK)
   ATP + Phosphate => ADP + Diphosphate  (cytosol)
   Genes: k141_18_14

5. Polyphosphate kinase (PPK2)
   ATP + Diphosphate => ADP + Inorganic triphosphate  (cytosol)
   Genes: k141_18_14

6. Succinate dehydrogenase (irreversible) (SUCDi)
   Ubiquinone-8 + Succinate => Fumarate + Ubiquinol-8  (cytosol)
   Genes: k141_267_2

7. Tetrathionate Dehydrogenase ubiquinone 8  periplasm (TETDHpp3)
   Ubiquinol-8 [cytosol] + Tetrathionate [periplasm] => 2 H+ [periplasm] + Ubiquinone-8 [cytosol] + 2 Thiosulfate [periplasm]

8. Thioredoxin reductase (NADPH) (TRDR), EC 1.6.4.5, 1.8.1.9
   H+ + NADPH + Oxidized thioredoxin => NADP+ + Reduced thioredoxin  (cytosol)
   Genes: k141_129_6 or k141_134_3 or k141_39_8 or k141_99_13 or (k141_129_6 and k141_99_13) or (k141_39_8 and k141_99_13)

Genes: k141_276_19, k141_276_20, k141_276_25, k141_276_24, k141_276_23, k141_240_79, k141_127_41, k141_18_14, k141_267_2, k141_129_6, k141_134_3, k141_39_8, k141_99_13